Pathway: Galactose metabolism - Lacticaseibacillus paracasei W56
KEGG pathway lcw00052
Organism: Lacticaseibacillus paracasei W56 (Prokaryotes > Bacteria > Bacilli > Lacticaseibacillus)
Derived from the reference map by orthology, which does not show that the pathway is active here.
Class: Metabolism > Carbohydrate metabolism

## Galactose degradation, Leloir pathway, galactose => alpha-D-glucose-1P (module M00632, complete in this genome)
(1) D-Galactose <=> alpha-D-Galactose (R10619, EC 5.1.3.3). Catalysed by aldose 1-epimerase: BN194_07390.
(2) alpha-D-Galactose => alpha-D-Galactose 1-phosphate. ATP + alpha-D-Galactose <=> ADP + alpha-D-Galactose 1-phosphate (R01092, EC 2.7.1.6). Catalysed by galactokinase: galK (BN194_07340).
(3) alpha-D-Galactose 1-phosphate + UDP-glucose <=> UDP-alpha-D-galactose + D-Glucose 1-phosphate. UDP-glucose + alpha-D-Galactose 1-phosphate <=> D-Glucose 1-phosphate + UDP-alpha-D-galactose (R00955, EC 2.7.7.12). Catalysed by UDPglucose--hexose-1-phosphate uridylyltransferase: galT (BN194_07370).
(4) UDP-alpha-D-galactose <=> UDP-glucose. UDP-glucose <=> UDP-alpha-D-galactose (R00291, EC 5.1.3.2). Catalysed by UDP-glucose 4-epimerase: galE (BN194_07350), BN194_21400.

## Further reactions
  D-Tagatose 6-phosphate <=> D-Tagatose 1,6-bisphosphate. D-Tagatose 6-phosphate + ATP <=> D-Tagatose 1,6-bisphosphate + ADP (R03236, EC 2.7.1.11, 2.7.1.144). Catalysed by 6-phosphofructokinase 1: pfkA (BN194_15570); tagatose 6-phosphate kinase: lacC (BN194_07470).
  D-Tagatose 1,6-bisphosphate <=> Glycerone phosphate + D-Glyceraldehyde 3-phosphate (R01069, EC 4.1.2.40). Catalysed by tagatose 1,6-diphosphate aldolase: lacD2 (BN194_07480), lacD2_2 (BN194_27060).
  D-Tagatose 6-phosphate <=> D-Tagatose 1,6-bisphosphate. CTP + D-Tagatose 6-phosphate <=> CDP + D-Tagatose 1,6-bisphosphate (R03237, EC 2.7.1.11). Catalysed by 6-phosphofructokinase 1: pfkA.
  D-Tagatose 6-phosphate <=> D-Tagatose 1,6-bisphosphate. UTP + D-Tagatose 6-phosphate <=> UDP + D-Tagatose 1,6-bisphosphate (R03238, EC 2.7.1.11). Catalysed by 6-phosphofructokinase 1: pfkA.
  D-Tagatose 6-phosphate <=> D-Tagatose 1,6-bisphosphate. ITP + D-Tagatose 6-phosphate <=> IDP + D-Tagatose 1,6-bisphosphate (R03239, EC 2.7.1.11). Catalysed by 6-phosphofructokinase 1: pfkA.
  Galactitol => Galactitol 1-phosphate. Galactitol + Protein N(pi)-phospho-L-histidine <=> Galactitol 1-phosphate + Protein histidine (R05570, EC 2.7.1.200). Catalysed by galactitol PTS system EIIA component: BN194_27050, tagT (BN194_27920), BN194_28940; galactitol PTS system EIIB component: sgcB (BN194_28930); galactitol PTS system EIIC component: gatC_2 (BN194_27900), gatC_3 (BN194_28920).
  alpha-D-Glucose <=> alpha-D-Glucose 6-phosphate. ATP + alpha-D-Glucose <=> ADP + alpha-D-Glucose 6-phosphate (R01786, EC 2.7.1.2). Catalysed by glucokinase: glcK (BN194_18420).
  Lactose => Lactose 6'-phosphate. Protein N(pi)-phospho-L-histidine + Lactose <=> Protein histidine + Lactose 6'-phosphate (R04393, EC 2.7.1.207). Catalysed by lactose PTS system EIIA component: lacF_2 (BN194_07330); lactose PTS system EIICB component: lacE (BN194_07310).
  Lactose 6'-phosphate => D-Galactose 6-phosphate. Lactose 6'-phosphate + H2O <=> beta-D-Glucose + D-Galactose 6-phosphate (R03256, EC 3.2.1.85). Catalysed by 6-phospho-beta-galactosidase: lacG (BN194_07320).
  D-Galactose 6-phosphate <=> D-Tagatose 6-phosphate (R03240, EC 5.3.1.26). Catalysed by galactose-6-phosphate isomerase: lacB (BN194_07490), lacA (BN194_07500).
  Galactan => D-Galactose. Galactan + H2O <=> D-Galactose + Galactan (R01105, EC 3.2.1.23). Catalysed by beta-galactosidase: BGAL17 (BN194_02960).
  alpha-D-Galactosyl-(1->3)-1D-myo-inositol <=> D-Galactose + myo-Inositol. alpha-D-Galactosyl-(1->3)-1D-myo-inositol + H2O <=> myo-Inositol + D-Galactose (R01194, EC 3.2.1.22). Catalysed by alpha-galactosidase: agaR (BN194_11750), agaS_2 (BN194_22160).
  Raffinose => Sucrose. Raffinose + H2O <=> D-Galactose + Sucrose (R01103, EC 3.2.1.22). Catalysed by alpha-galactosidase: agaR, agaS_2.
  Sucrose => D-Glucose + D-Fructose. Sucrose + H2O <=> D-Fructose + D-Glucose (R00801, EC 3.2.1.10, 3.2.1.20, 3.2.1.26). Catalysed by oligo-1,6-glucosidase: malL (BN194_04830), agl (BN194_27950); alpha-glucosidase: BN194_11140, malL_2 (BN194_22420); beta-fructofuranosidase: scrB (BN194_22440).
  Raffinose => Melibiose. Raffinose + H2O <=> Melibiose + D-Fructose (R02410, EC 3.2.1.26). Catalysed by beta-fructofuranosidase: scrB.
  Melibiose => D-Galactose + D-Glucose. Melibiose + H2O <=> D-Galactose + D-Glucose (R01101, EC 3.2.1.22). Catalysed by alpha-galactosidase: agaR, agaS_2.
  Stachyose => D-Galactose + Raffinose. Stachyose + H2O <=> Raffinose + D-Galactose (R03634, EC 3.2.1.22). Catalysed by alpha-galactosidase: agaR, agaS_2.
  Stachyose => D-Gal alpha 1->6D-Gal alpha 1->6D-Glucose. Stachyose + H2O <=> D-Gal alpha 1->6D-Gal alpha 1->6D-Glucose + D-Fructose (R03635, EC 3.2.1.26). Catalysed by beta-fructofuranosidase: scrB.
  D-Gal alpha 1->6D-Gal alpha 1->6D-Glucose => Melibiose + D-Galactose. D-Gal alpha 1->6D-Gal alpha 1->6D-Glucose + H2O <=> D-Galactose + Melibiose (R05549, EC 3.2.1.22). Catalysed by alpha-galactosidase: agaR, agaS_2.
  D-Glucose 1-phosphate <=> UDP-glucose. UTP + D-Glucose 1-phosphate <=> Diphosphate + UDP-glucose (R00289, EC 2.7.7.9). Catalysed by UTP--glucose-1-phosphate uridylyltransferase: cap4C (BN194_12280).
  D-Glucose 1-phosphate <=> alpha-D-Glucose 6-phosphate (R00959, EC 5.4.2.2). Catalysed by phosphoglucomutase: pgcA (BN194_10370).
  3-beta-D-Galactosyl-sn-glycerol <=> Glycerol + D-Galactose. 3-beta-D-Galactosyl-sn-glycerol + H2O <=> D-Galactose + Glycerol (R01104, EC 3.2.1.22). Catalysed by alpha-galactosidase: agaR, agaS_2.
  Epimelibiose <=> D-Mannose + D-Galactose. Epimelibiose + H2O <=> D-Mannose + D-Galactose (R01329, EC 3.2.1.22). Catalysed by alpha-galactosidase: agaR, agaS_2.
  Melibiitol <=> D-Sorbitol + D-Galactose. Melibiitol + H2O <=> D-Sorbitol + D-Galactose (R02926, EC 3.2.1.22). Catalysed by alpha-galactosidase: agaR, agaS_2.
  N-Acetyl-D-galactosamine => N-Acetyl-D-galactosamine 6-phosphate. N-Acetyl-D-galactosamine + Protein N(pi)-phospho-L-histidine <=> N-Acetyl-D-galactosamine 6-phosphate + Protein histidine (R08366, EC 2.7.1.-). Catalysed by N-acetylgalactosamine PTS system EIIA component: BN194_04480, agaF (BN194_28020); N-acetylgalactosamine PTS system EIIB component: agaV (BN194_28040); N-acetylgalactosamine PTS system EIID component: agaD_3 (BN194_28030).
  D-Galactosamine 6-phosphate => D-Tagatose 6-phosphate. D-Galactosamine 6-phosphate + H2O <=> D-Tagatose 6-phosphate + Ammonia (R08365, EC 3.5.99.-). Catalysed by D-galactosamine 6-phosphate deaminase/isomerase: agaS (BN194_02940).
  D-Galactosamine => D-Galactosamine 6-phosphate. D-Galactosamine + Protein N(pi)-phospho-L-histidine <=> D-Galactosamine 6-phosphate + Protein histidine (R08367, EC 2.7.1.-). Catalysed by N-acetylgalactosamine PTS system EIIA component: BN194_04480, agaF.

## Modules complete in this genome
  Galactose degradation, Leloir pathway, galactose => alpha-D-glucose-1P (M00632)
  UDP-Gal biosynthesis, Gal => UDP-Gal (M00554)
